Tyrosine metabolism - Mycobacterium intracellulare subsp. intracellulare
KEGG pathway mid00350
Organism: Mycobacterium intracellulare subsp. intracellulare (Prokaryotes > Bacteria > Actinomycetota > Mycobacterium)
Derived from the reference map by orthology, which does not show that the pathway is active here.
Class: Metabolism > Amino acid metabolism

Reactions:
  L-Tyrosine <=> 3-(4-Hydroxyphenyl)pyruvate. L-Tyrosine + 2-Oxoglutarate <=> 3-(4-Hydroxyphenyl)pyruvate + L-Glutamate (R00734, EC 2.6.1.9). Catalysed by histidinol-phosphate aminotransferase: MIP_00594, MIP_03104, MIP_04473, MIP_06475.
  Homogentisate => 4-Maleylacetoacetate. Homogentisate + Oxygen <=> 4-Maleylacetoacetate (R02519, EC 1.13.11.5). Catalysed by homogentisate 1,2-dioxygenase: MIP_05858, MIP_00240.
  3,4-Dihydroxyphenylacetaldehyde => 3,4-Dihydroxyphenylacetate. 3,4-Dihydroxyphenylacetaldehyde + NAD+ + H2O <=> 3,4-Dihydroxyphenylacetate + NADH + H+ (R03300, EC 1.2.1.39). Catalysed by phenylacetaldehyde dehydrogenase: MIP_03617.
  3,4-Dihydroxyphenylacetate => Homovanillate. S-Adenosyl-L-methionine + 3,4-Dihydroxyphenylacetate <=> S-Adenosyl-L-homocysteine + Homovanillate (R03304, EC 2.1.1.6). Catalysed by catechol O-methyltransferase: MIP_04282.
  Tyramine => 4-Hydroxyphenylacetaldehyde. Tyramine + H2O + Oxygen <=> 4-Hydroxyphenylacetaldehyde + Ammonia + Hydrogen peroxide (R02382, EC 1.4.3.4). Catalysed by monoamine oxidase: MIP_05903, MIP_01858, MIP_03480, MIP_03482.
  4-Hydroxyphenylacetaldehyde <=> 4-Hydroxyphenylacetate. 4-Hydroxyphenylacetaldehyde + NAD+ + H2O <=> 4-Hydroxyphenylacetate + NADH + H+ (R02695, EC 1.2.1.39). Catalysed by phenylacetaldehyde dehydrogenase: MIP_03617.
  2,4-Dihydroxyhept-2-enedioate => Succinate semialdehyde. Succinate semialdehyde + Pyruvate <=> 2,4-Dihydroxyhept-2-enedioate (R01647, EC 4.1.2.52). Catalysed by 4-hydroxy-2-oxoheptanedioate aldolase: MIP_02720, MIP_07488.
  Succinate semialdehyde => Succinate. Succinate semialdehyde + NAD+ + H2O <=> Succinate + NADH + H+ (R00713, EC 1.2.1.16). Catalysed by succinate-semialdehyde dehydrogenase / glutarate-semialdehyde dehydrogenase: MIP_07331, MIP_04108.
  Succinate semialdehyde => Succinate. Succinate semialdehyde + NADP+ + H2O <=> Succinate + NADPH + H+ (R00714, EC 1.2.1.16, 1.2.1.79). Catalysed by succinate-semialdehyde dehydrogenase / glutarate-semialdehyde dehydrogenase: MIP_07331, MIP_04108.
  Dopamine => 3,4-Dihydroxyphenylacetaldehyde. Dopamine + H2O + Oxygen <=> 3,4-Dihydroxyphenylacetaldehyde + Ammonia + Hydrogen peroxide (R04300, EC 1.4.3.4). Catalysed by monoamine oxidase: MIP_05903, MIP_01858, MIP_03480, MIP_03482.
  Dopamine => 3-Methoxytyramine. S-Adenosyl-L-methionine + Dopamine <=> S-Adenosyl-L-homocysteine + 3-Methoxytyramine (R04301, EC 2.1.1.6). Catalysed by catechol O-methyltransferase: MIP_04282.
  3-Methoxytyramine => 3-Methoxy-4-hydroxyphenylacetaldehyde. 3-Methoxytyramine + H2O + Oxygen <=> 3-Methoxy-4-hydroxyphenylacetaldehyde + Hydrogen peroxide + Ammonia (R04890, EC 1.4.3.4). Catalysed by monoamine oxidase: MIP_05903, MIP_01858, MIP_03480, MIP_03482.
  L-Noradrenaline => 3,4-Dihydroxymandelaldehyde. L-Noradrenaline + H2O + Oxygen <=> 3,4-Dihydroxymandelaldehyde + Ammonia + Hydrogen peroxide (R02532, EC 1.4.3.4). Catalysed by monoamine oxidase: MIP_05903, MIP_01858, MIP_03480, MIP_03482.
  3,4-Dihydroxymandelate <=> 3-Methoxy-4-hydroxymandelate. S-Adenosyl-L-methionine + 3,4-Dihydroxymandelate <=> S-Adenosyl-L-homocysteine + 3-Methoxy-4-hydroxymandelate (R04887, EC 2.1.1.6). Catalysed by catechol O-methyltransferase: MIP_04282.
  L-Noradrenaline => L-Normetanephrine. S-Adenosyl-L-methionine + L-Noradrenaline <=> S-Adenosyl-L-homocysteine + L-Normetanephrine (R02534, EC 2.1.1.6). Catalysed by catechol O-methyltransferase: MIP_04282.
  L-Normetanephrine => 3-Methoxy-4-hydroxyphenylglycolaldehyde. L-Normetanephrine + H2O + Oxygen <=> 3-Methoxy-4-hydroxyphenylglycolaldehyde + Ammonia + Hydrogen peroxide (R04893, EC 1.4.3.4). Catalysed by monoamine oxidase: MIP_05903, MIP_01858, MIP_03480, MIP_03482.
  L-Adrenaline => 3,4-Dihydroxymandelaldehyde. L-Adrenaline + H2O + Oxygen <=> 3,4-Dihydroxymandelaldehyde + Methylamine + Hydrogen peroxide (R02919, EC 1.4.3.4). Catalysed by monoamine oxidase: MIP_05903, MIP_01858, MIP_03480, MIP_03482.
  L-Adrenaline => L-Metanephrine. S-Adenosyl-L-methionine + L-Adrenaline <=> S-Adenosyl-L-homocysteine + L-Metanephrine (R02920, EC 2.1.1.6). Catalysed by catechol O-methyltransferase: MIP_04282.
  L-Metanephrine => 3-Methoxy-4-hydroxyphenylglycolaldehyde. L-Metanephrine + H2O + Oxygen <=> 3-Methoxy-4-hydroxyphenylglycolaldehyde + Hydrogen peroxide + Methylamine (R04894, EC 1.4.3.4). Catalysed by monoamine oxidase: MIP_05903, MIP_01858, MIP_03480, MIP_03482.
  3,4-Dihydroxyphenylethyleneglycol <=> 3,4-Dihydroxymandelaldehyde. 3,4-Dihydroxyphenylethyleneglycol + NAD+ <=> 3,4-Dihydroxymandelaldehyde + NADH + H+ (R04880, EC 1.1.1.1). Catalysed by S-(hydroxymethyl)glutathione dehydrogenase / alcohol dehydrogenase: MIP_02946, MIP_01078; alcohol dehydrogenase, propanol-preferring: MIP_03973.
  3,4-Dihydroxyphenylethyleneglycol => 3-Methoxy-4-hydroxyphenylethyleneglycol. S-Adenosyl-L-methionine + 3,4-Dihydroxyphenylethyleneglycol <=> S-Adenosyl-L-homocysteine + 3-Methoxy-4-hydroxyphenylethyleneglycol (R04881, EC 2.1.1.6). Catalysed by catechol O-methyltransferase: MIP_04282.
